Amino sugar and nucleotide sugar metabolism in Saccharomyces cerevisiae S288C
Subsystem of Model Exported from COBRA Toolbox (hongzhonglu/yeast_GEM_multi_omics_analysis), a genome-scale metabolic model of Saccharomyces cerevisiae S288C. It holds 7 reactions and 9 genes.

1. chitin synthase
   UDP-N-acetyl-alpha-D-glucosamine → chitin + H+ + UDP  (cytoplasm)
   Genes: CHS3 or CHS2 or CHS1

2. [1,4-(N-Acetyl-beta-D-glucosaminyl)]n glycanohydrolase
   chitin + H2O ⇌ N-Acetyl-D-glucosamine  (cytoplasm)
   Genes: CTS2 or CTS1
   Note: added after new annotation (PR #142)

3. phosphoacetylglucosamine mutase
   N-acetyl-D-glucosamine 6-phosphate ⇌ N-acetyl-alpha-D-glucosamine 1-phosphate  (cytoplasm)
   Genes: PCM1

4. phosphoglucosamine mutase
   alpha-D-glucosamine 1-phosphate ⇌ alpha-D-glucosamine 6-phosphate  (cytoplasm)
   Genes: PCM1

5. glucosamine-6-phosphate deaminase
   alpha-D-glucosamine 6-phosphate + H2O → ammonium + D-fructose 6-phosphate  (cytoplasm)

6. NADH:ferricytochrome-b5 oxidoreductase
   NADH + 2 Ferricytochrome b5 ⇌ H+ + NAD + 2 Ferrocytochrome b5  (cytoplasm)
   Genes: CBR1 or PGA3
   Note: added after new annotation (PR #142)

7. NADH-cytochrome b5 reductase 1 (EC 1.6.2.2) (Microsomal cytochrome b reductase) (P35)
   NADH + 2 Ferricytochrome b5 ⇌ H+ + NAD + 2 Ferrocytochrome b5  (cytoplasm)
   Genes: CBR1 or MCR1 or PGA3
   Note: added after new annotation (PR #142)

Genes: CHS3, CHS2, CHS1, PCM1, CBR1, PGA3, MCR1, CTS2, CTS1